Pyrimidine metabolism in Lactiplantibacillus plantarum
Subsystem of Lactobacillus plantarum strain DSM 2601 (Tjmoutinho/Lactobacillus), a genome-scale metabolic model of Lactiplantibacillus plantarum. It holds 42 reactions and 43 genes.
The model file names no subsystems; reactions are grouped by the subsystem or pathway that their identifiers have in BiGG, VMH, KEGG or MetaCyc, so a group may be only a fragment of its pathway.

1. ATP:CMP phosphotransferase (rxn00364_c), EC 2.7.4.14, 2.7.4.25
   ATP + CMP + H+ <-> ADP + CDP  (cytosol)
   Genes: 1590_._345_._peg_._391

2. 2'-Deoxycytidine diphosphate:oxidized-thioredoxin 2'-oxidoreductase (rxn06076_c), EC 1.17.4.1
   CDP + trdrd -> H2O + dCDP + trdox  (cytosol)
   Genes: (1590_._345_._peg_._1378 or 1590_._345_._peg_._960) and (1590_._345_._peg_._2825 or 1590_._345_._peg_._957) and (1590_._345_._peg_._2826 or 1590_._345_._peg_._959)

3. ATP:dCDP phosphotransferase (rxn01673_c), EC 2.7.4.6
   ATP + dCDP <-> ADP + dCTP  (cytosol)
   Genes: 1590_._345_._peg_._2397

4. ATP:dCMP phosphotransferase (rxn01219_c), EC 2.7.4.14, 2.7.4.25
   ATP + H+ + dCMP <-> ADP + dCDP  (cytosol)
   Genes: 1590_._345_._peg_._391

5. NADPH:oxidized-thioredoxin oxidoreductase (rxn05289_c), EC 1.6.4.5, 1.8.1.9
   NADPH + H+ + trdox <-> NADP + trdrd  (cytosol)
   Genes: 1590_._345_._peg_._1314 or 1590_._345_._peg_._1524

6. 2'-Deoxyuridine 5'-triphosphate:oxydized-thioredoxin 2'-oxidoreductase (rxn05235_c), EC 1.17.4.2
   CTP + trdrd -> H2O + dCTP + trdox  (cytosol)
   Genes: 1590_._345_._peg_._1996 or 1590_._345_._peg_._963

7. 2'-Deoxyuridine 5'-triphosphate:oxydized-thioredoxin 2'-oxidoreductase (rxn05236_c), EC 1.17.4.2
   UTP + trdrd -> H2O + dUTP + trdox  (cytosol)
   Genes: 1590_._345_._peg_._1996 or 1590_._345_._peg_._963

8. ATP:dUDP phosphotransferase (rxn01678_c), EC 2.7.4.6
   ATP + dUDP <-> ADP + dUTP  (cytosol)
   Genes: 1590_._345_._peg_._2397

9. dUTP nucleotidohydrolase (rxn01519_c), EC 3.6.1.19, 3.6.1.23
   H2O + dUTP -> PPi + 2 H+ + dUMP  (cytosol)
   Genes: 1590_._345_._peg_._2741 or 1590_._345_._peg_._2586

10. ATP:deoxyuridine 5'-phosphotransferase (rxn01518_c), EC 2.7.1.21
   ATP + Deoxyuridine <-> ADP + H+ + dUMP  (cytosol)
   Genes: 1590_._345_._peg_._1197

11. ATP:dUMP phosphotransferase (rxn01517_c), EC 2.7.4.4, 2.7.4.9
   ATP + H+ + dUMP <-> ADP + dUDP  (cytosol)
   Genes: 1590_._345_._peg_._148

12. 5,10-Methylenetetrahydrofolate:dUMP C-methyltransferase (rxn01520_c), EC 2.1.1.45
   5-10-Methylenetetrahydrofolate + dUMP -> dTMP + Dihydrofolate  (cytosol)
   Genes: 1590_._345_._peg_._380

13. ATP:thymidine 5'-phosphotransferase (rxn01143_c), EC 2.7.1.21
   ATP + Thymidine <-> ADP + H+ + dTMP  (cytosol)
   Genes: 1590_._345_._peg_._1197

14. ATP:dTMP phosphotransferase (rxn01513_c), EC 2.7.4.12, 2.7.4.13, 2.7.4.9
   ATP + H+ + dTMP <-> ADP + dTDP  (cytosol)
   Genes: 1590_._345_._peg_._2839

15. ATP:dTDP phosphotransferase (rxn01512_c), EC 2.7.4.6
   ATP + dTDP <-> ADP + TTP  (cytosol)
   Genes: 1590_._345_._peg_._2397

16. 2'-Deoxyuridine 5'-diphosphate:oxidized-thioredoxin 2'-oxidoreductase (rxn06075_c), EC 1.17.4.1
   UDP + trdrd -> H2O + dUDP + trdox  (cytosol)
   Genes: (1590_._345_._peg_._1378 or 1590_._345_._peg_._960) and (1590_._345_._peg_._2825 or 1590_._345_._peg_._957) and (1590_._345_._peg_._2826 or 1590_._345_._peg_._959)

17. ATP:CDP phosphotransferase (rxn00409_c), EC 2.7.4.6
   ATP + CDP <-> ADP + CTP  (cytosol)
   Genes: 1590_._345_._peg_._2397

18. UTP:ammonia ligase(ADP-forming) (rxn00410_c), EC 6.3.4.2
   ATP + NH3 + UTP <-> ADP + Phosphate + CTP + 2 H+  (cytosol)
   Genes: 1590_._345_._peg_._3089 or 1590_._345_._peg_._1537

19. dCMP aminohydrolase (rxn01217_c), EC 3.5.4.12
   H2O + H+ + dCMP -> NH3 + dUMP  (cytosol)
   Genes: 1590_._345_._peg_._606

20. Orotidine-5'-phosphate:diphosphate phospho-alpha-D-ribosyl-transferase (rxn01362_c), EC 2.4.2.10
   PRPP + Orotate -> PPi + H+ + Orotidylic acid  (cytosol)
   Genes: 1590_._345_._peg_._1397 or 1590_._345_._peg_._1418

21. orotidine-5'-phosphate carboxy-lyase (UMP-forming) (rxn00710_c), EC 4.1.1.23
   H+ + Orotidylic acid -> CO2 + UMP  (cytosol)
   Genes: 1590_._345_._peg_._1398

22. GTP:uridine 5'-phosphotransferase (rxn00713_c), EC 2.7.1.48
   GTP + Uridine <-> GDP + H+ + UMP  (cytosol)
   Genes: 1590_._345_._peg_._99

23. ATP:UMP phosphotransferase (rxn00119_c), EC 2.7.4.14, 2.7.4.22, 2.7.4.4
   ATP + H+ + UMP <-> ADP + UDP  (cytosol)
   Genes: 1590_._345_._peg_._1778 or 1590_._345_._peg_._148

24. ATP:uridine 5'-phosphotransferase (rxn00709_c), EC 2.7.1.48
   ATP + Uridine <-> ADP + H+ + UMP  (cytosol)
   Genes: 1590_._345_._peg_._99

25. ITP:uridine 5'-phosphotransferase (rxn00715_c), EC 2.7.1.48
   ITP + Uridine <-> H+ + IDP + UMP  (cytosol)
   Genes: 1590_._345_._peg_._99

26. ITP:cytidine 5'-phosphotransferase (rxn00707_c), EC 2.7.1.48
   ITP + Cytidine <-> CMP + H+ + IDP  (cytosol)
   Genes: 1590_._345_._peg_._391

27. (S)-Dihydroorotate amidohydrolase (rxn01465_c), EC 3.5.2.3
   H2O + S-Dihydroorotate <-> H+ + N-Carbamoyl-L-aspartate  (cytosol)
   Genes: 1590_._345_._peg_._1402

28. GTP:cytidine 5'-phosphotransferase (rxn00369_c), EC 2.7.1.-, 2.7.1.48
   GTP + Cytidine <-> GDP + CMP + H+  (cytosol)
   Genes: 1590_._345_._peg_._99

29. 2',3'-Cyclic CMP 3'-nucleotidohydrolase (rxn02762_c), EC 3.1.4.16
   H2O + 2',3'-Cyclic CMP -> H+ + 3'-CMP  (cytosol)
   Genes: 1590_._345_._peg_._2580

30. 5,6-Dihydrouracil:NAD+ oxidoreductase (rxn00719_c), EC 1.3.1.1
   NAD + Hydrouracil <-> NADH + H+ + Uracil  (cytosol)
   Genes: 1590_._345_._peg_._517

31. uracil hydro-lyase (adding D-ribose 5-phosphate;pseudouridine-5'-phosphate-forming) (rxn00776_c), EC 3.2.-.-, 4.2.1.70
   Uracil + ribose-5-phosphate -> H2O + Pseudouridine 5'-phosphate  (cytosol)
   Genes: 1590_._345_._peg_._304 and 1590_._345_._peg_._397 and 1590_._345_._peg_._900

32. UMP:diphosphate phospho-alpha-D-ribosyltransferase (rxn00711_c), EC 2.4.2.9
   Uracil + PRPP -> PPi + H+ + UMP  (cytosol)
   Genes: (1590_._345_._peg_._1404 or 1590_._345_._peg_._305) and 1590_._345_._peg_._1192

33. 2',3'-Cyclic UMP 3'-nucleotidohydrolase (rxn02522_c), EC 3.1.4.16
   H2O + 2',3'-Cyclic UMP -> H+ + 3'-UMP  (cytosol)
   Genes: 1590_._345_._peg_._2580

34. hydrogen-carbonate:L-glutamine amido-ligase (ADP-forming, carbamate-phosphorylating) (rxn00414_c), EC 6.3.5.5
   H2O + 2 ATP + L-Glutamine + H2CO3 -> 2 ADP + Phosphate + L-Glutamate + 2 H+ + Carbamoylphosphate  (cytosol)
   Genes: (1590_._345_._peg_._1400 or 1590_._345_._peg_._307 or 1590_._345_._peg_._3114) and (1590_._345_._peg_._1401 or 1590_._345_._peg_._306 or 1590_._345_._peg_._3115)

35. Carbamoyl-phosphate:L-aspartate carbamoyltransferase (rxn01018_c), EC 2.1.3.2
   L-Aspartate + Carbamoylphosphate -> Phosphate + H+ + N-Carbamoyl-L-aspartate  (cytosol)
   Genes: 1590_._345_._peg_._1403

36. ATP:cytidine 5'-phosphotransferase (rxn00365_c), EC 2.7.1.-, 2.7.1.213, 2.7.1.48
   ATP + Cytidine <-> ADP + CMP + H+  (cytosol)
   Genes: 1590_._345_._peg_._99

37. Deoxycytidine aminohydrolase (rxn01800_c), EC 3.5.4.14, 3.5.4.5
   H2O + H+ + Deoxycytidine -> NH3 + Deoxyuridine  (cytosol)
   Genes: 1590_._345_._peg_._136

38. Cytidine aminohydrolase (rxn01368_c), EC 3.5.4.5
   H2O + H+ + Cytidine -> NH3 + Uridine  (cytosol)
   Genes: 1590_._345_._peg_._136

39. 5,6-Dihydrothymine:NAD+ oxidoreductase (rxn01027_c), EC 1.3.1.1
   NAD + Dihydrothymine <-> NADH + H+ + Thymine  (cytosol)
   Genes: 1590_._345_._peg_._517

40. ATP:UDP phosphotransferase (rxn00117_c), EC 2.7.4.6
   ATP + UDP <-> ADP + UTP  (cytosol)
   Genes: 1590_._345_._peg_._2397

41. UTP:L-glutamine amido-ligase (ADP-forming) (rxn00412_c), EC 6.3.4.2
   H2O + ATP + L-Glutamine + UTP -> ADP + Phosphate + L-Glutamate + CTP + 2 H+  (cytosol)
   Genes: 1590_._345_._peg_._3089 or 1590_._345_._peg_._1537

42. UTP:cytidine 5'-phosphotransferase (rxn00368_c), EC 2.7.1.48
   UTP + Cytidine <-> UDP + CMP + H+  (cytosol)
   Genes: 1590_._345_._peg_._99